Glycolysis / Gluconeogenesis in Gardnerella vaginalis
Subsystem of 2702.514 (emmamglass/bacterialvaginosis_interactions), a genome-scale metabolic model of Gardnerella vaginalis. It holds 18 reactions and 31 genes.
The model file names no subsystems; reactions are grouped by the subsystem or pathway that their identifiers have in BiGG, VMH, KEGG or MetaCyc, so a group may be only a fragment of its pathway.
Gene identifiers with a prefix, such as mib:UY43_C0001G0586, appear to be sequence matches in KEGG and can belong to other species.

- 3-Phosphoglycerate ⇌ 2-Phospho-D-glycerate in the cytosol. 2-Phospho-D-glycerate 2,3-phosphomutase (EC 5.4.2.1, 5.4.2.11, 5.4.2.12), encoded by mib:UY43_C0001G0586 or gvg:HMPREF0421_20538 or ccz:CCALI_02366 or serw:FY030_15480 or bcho:BcFMB_06125 or bths:CNY62_11350.
- 2-Phospho-D-glycerate ⇌ H2O + Phosphoenolpyruvate in the cytosol. 14-3-2-protein (EC 4.2.1.11), encoded by gvg:HMPREF0421_20718.
- ADP + Phosphoenolpyruvate + H+ ⇌ ATP + Pyruvate in the cytosol. ATP:pyruvate 2-O-phosphotransferase (EC 2.7.1.40), encoded by gvg:HMPREF0421_20976.
- L-Lactate + NAD ⇌ Pyruvate + NADH + H+ in the cytosol. (S)-Lactate:NAD+ oxidoreductase (EC 1.1.1.27), encoded by gvg:HMPREF0421_20527 or gvh:HMPREF9231_0845.
- Pyruvate + TPP + H+ → CO2 + 2-Hydroxyethyl-ThPP in the cytosol. pyruvate dehydrogenase E1 component alpha subunit (EC 1.2.4.1, 2.2.1.6, 4.1.1.1), encoded by gvg:HMPREF0421_20896.
- Glucose-1-phosphate ⇌ D-glucose-6-phosphate in the cytosol. Phosphoglucomutase (EC 5.4.2.2, 5.4.2.5), encoded by gvh:HMPREF9231_1168 or stur:STURON_00823.
- D-glucose-6-phosphate ⇌ beta-D-Glucose 6-phosphate in the cytosol. Glucose-6-Phosphate Isomerase (EC 5.1.3.15, 5.3.1.9), encoded by gvh:HMPREF9231_0314 or vei:Veis_4222.
- ATP + beta-D-Glucose ⇌ beta-D-Glucose 6-phosphate + ADP + H+ in the cytosol. Glucokinase (EC 2.7.1.1, 2.7.1.2), encoded by art:Arth_0580 or cth:Cthe_0390 or gvg:HMPREF0421_20897 or gvh:HMPREF9231_0053 or tto:Thethe_01622 or pmo:Pmob_0855.
- beta-D-Glucose 6-phosphate ⇌ D-fructose-6-phosphate in the cytosol. Glucose-6-Phosphate Isomerase (EC 5.3.1.9), encoded by gvh:HMPREF9231_0314 or vei:Veis_4222.
- H2O + Glucose-1-phosphate → Phosphate + ALPHA-D-GLUCOSE in the cytosol. Alpha-D-Glucose-1-Phosphate Phosphohydrolase (EC 3.1.3.10), encoded by gvh:HMPREF9231_1023.
- ATP + ALPHA-D-GLUCOSE ⇌ 6-O-phosphonato-alpha-D-glucopyranose + ADP + H+ in the cytosol. ATP:alpha-D-glucose 6-phosphotransferase (EC 2.7.1.1, 2.7.1.2), encoded by art:Arth_0580 or cth:Cthe_0390 or gvg:HMPREF0421_20897 or gvh:HMPREF9231_0053 or tto:Thethe_01622 or pmo:Pmob_0855.
- 6-O-phosphonato-alpha-D-glucopyranose ⇌ 6-O-phosphonato-beta-D-fructofuranose in the cytosol. RXN-6182 (EC 5.3.1.9), encoded by gvh:HMPREF9231_0314 or vei:Veis_4222.
- 1,6-di-O-phosphonato-beta-D-fructofuranose ⇌ Glycerone-phosphate + Glyceraldehyde3-phosphate in the cytosol. 1,6-Diphosphofructose aldolase (EC 4.1.2.13), encoded by gvg:HMPREF0421_20056.
- Glyceraldehyde3-phosphate ⇌ Glycerone-phosphate in the cytosol. Triosephosphate Isomerase (EC 5.3.1.1), encoded by gvg:HMPREF0421_20768 or tgy:X802_05030.
- NAD + Phosphate + Glyceraldehyde3-phosphate ⇌ 1,3-Bisphospho-D-glycerate + NADH + H+ in the cytosol. 3-phosphoglyceraldehyde dehydrogenase (EC 1.2.1.12, 1.2.1.59), encoded by gvg:HMPREF0421_21168.
- ATP + 3-Phosphoglycerate ⇌ ADP + 1,3-Bisphospho-D-glycerate in the cytosol. 3-PGK (EC 2.7.2.3), encoded by dsd:GD606_04755 or gvg:HMPREF0421_20767.
- Ethanol + NAD ⇌ NADH + H+ + Acetaldehyde in the cytosol. ALCOHOL-DEHYDROG-RXN (EC 1.1.1.1, 1.1.1.71), encoded by gvg:HMPREF0421_21285 or gvg:HMPREF0421_20841.
- D-Glucose ⇌ beta-D-Glucose in the cytosol. Aldose 1-epimerase (EC 5.1.3.3), encoded by gvg:HMPREF0421_21170.